A KEGG organism pathway
Organism: Moraxella sp. K02 (Prokaryotes > Bacteria > other Gammaproteobacteria > Moraxella)
The steps and any description are KEGG's general ones. This genome's genes are matched to them by orthology.
Only part of this genome's gene assignments is listed here.

## Interactions and regulation (reference wiring, genes placed by orthology)
- Key: -> activation, -| inhibition, => induced expression, =| repressed expression, --- binding, -+- dissociation, ..> indirect effect, -/- lost interaction, ... state change.
- tusD -> MOXK02_08350 [tusE]
- MOXK02_08350 [tusE] -> mnmA (binding/association)

## Genes
- mnmA (MOXK02_11430): tRNA-uridine 2-sulfurtransferase [K00566; EC 2.8.1.13]
- moaC (MOXK02_01340): cyclic pyranopterin monophosphate synthase [K03637; EC 4.6.1.17]
- moaB (MOXK02_04550): molybdopterin adenylyltransferase [K03638; EC 2.7.7.75]
- moaA (MOXK02_01330): GTP 3',8-cyclase [K03639; EC 4.1.99.22]
- tusD (MOXK02_08370): tRNA 2-thiouridine synthesizing protein D [K07235; EC 2.8.1.-]
- MOXK02_08350: TusE/DsrC/DsvC family sulfur relay protein [K11179; EC 2.8.1.-]

Name of this pathway: Sulfur relay system - Moraxella sp. K02
KEGG pathway mork04122
Class: Genetic Information Processing > Folding, sorting and degradation
